# De Novo Triacylglycerol Biosynthesis TG(18:1(9Z)/22:1(13Z)/22:6(4Z,7Z,10Z,13Z,16Z,19Z)) (SMP0090620, PW091640)

Organism: Rattus norvegicus
Category: Metabolic
Propagated by homology from PW023223

## Reactions and transport
1. NADH + Dihydroxyacetone phosphate + Hydrogen Ion => NAD + Glycerol 3-phosphate; catalyst: Glycerol-3-phosphate dehydrogenase [NAD(+)], cytoplasmic (Gpd1l)
2. Oleoyl-CoA + Glycerol 3-phosphate => Coenzyme A + LPA(18:1(9Z)/0:0); catalyst: Glycerol-3-phosphate acyltransferase 2, mitochondrial (Gpat2)
3. Transport: LPA(18:1(9Z)/0:0) [Mitochondrial Outer Membrane] => LPA(18:1(9Z)/0:0) [Endoplasmic Reticulum Membrane]
4. LPA(18:1(9Z)/0:0) + Erucoyl-CoA => Coenzyme A + PA(18:1(9Z)/22:1(13Z)); catalyst: 1-acylglycerol-3-phosphate O-acyltransferase 1
5. Water + PA(18:1(9Z)/22:1(13Z)) => DG(18:1(9Z)/22:1(13Z)/0:0) + Phosphate; catalyst: Lipin 2
6. Docosahexaenoyl-CoA + DG(18:1(9Z)/22:1(13Z)/0:0) => Coenzyme A + TG(18:1(9Z)/22:1(13Z)/22:6(4Z,7Z,10Z,13Z,16Z,19Z)); catalyst: Diacylglycerol O-acyltransferase (Dgat1)

## Linked pathways
Glycolysis via Dihydroxyacetone phosphate

## Proteins
Glycerol-3-phosphate dehydrogenase [NAD(+)] (Gpd1l, D3ZAP9); Glycerol-3-phosphate acyltransferase 2, mitochondrial (Gpat2, D3ZI76); 1-acylglycerol-3-phosphate O-acyltransferase 1; Lipin 2; Diacylglycerol O-acyltransferase 1 (Dgat1, Q9ERM3)

## Metabolites
Coenzyme A; DG(18:1(9Z)/22:1(13Z)/0:0); Dihydroxyacetone phosphate; Docosahexaenoyl-CoA; Erucoyl-CoA; Glycerol 3-phosphate; Hydrogen Ion; LPA(18:1(9Z)/0:0); NAD; NADH; Oleoyl-CoA; PA(18:1(9Z)/22:1(13Z)); Phosphate; TG(18:1(9Z)/22:1(13Z)/22:6(4Z,7Z,10Z,13Z,16Z,19Z)); Water

## Summary
A triglyceride (TG, triacylglycerol, TAG, or triacylglyceride) is an ester derived from glycerol and three fatty acids. Triglycerides are the main constituents of body fat in humans and other animals, as well as vegetable fat. They are also present in the blood to enable the bidirectional transference of adipose fat and blood glucose from the liver, and are a major component of human skin oils (Wikipedia). De novo biosynthesis of triglycerides is also known as the phosphatidic acid pathway, and it is mainly associated with the liver and adipose tissue. All membrane-localized enzymes are coloured dark green in the image. First, dihydroxyacetone phosphate (or glycerone phosphate) from glycolysis is used by the cytosolic enzyme glycerol-3-phosphate dehydrogenase [NAD(+)] to synthesize sn-glycerol 3-phosphate. Second, the mitochondrial outer membrane enzyme glycerol-3-phosphate acyltransferase esterifies an acyl-group to the sn-1 position of sn-glycerol 3-phosphate to form 1-acyl-sn-glycerol 3-phosphate (lysophosphatidic acid or LPA). The next three steps are localized to the endoplasmic reticulum membrane. The enzyme 1-acyl-sn-glycerol-3-phosphate acyltransferase converts LPA into phosphatidic acid (1,2-diacyl-sn-glycerol 3-phosphate) by esterifying an acyl-group to the sn-2 position of the glycerol backbone. Next, magnesium-dependent phosphatidate phosphatase catalyzes the conversion of phosphatidic acid into diacylglycerol. Last, the enzyme diacylglycerol O-acyltransferase synthesizes triacylglycerol from diacylglycerol and a fatty acyl-CoA.